# Cardiolipin Biosynthesis CL(16:0/18:0/18:2(9Z,12Z)/18:3(6Z,9Z,12Z)) (SMP0080976, PW081992)

Organism: Arabidopsis thaliana
Category: Metabolite Pathway / Metabolic

## Summary
Cardiolipin (CL) is an important component of the inner mitochondrial membrane, and it is essential for the optimal function of numerous enzymes that are involved in mitochondrial energy metabolism (Wikipedia). Cardiolipin biosynthesis occurs mainly in the mitochondria. All membrane-localized enzymes are coloured dark green in the image. First, dihydroxyacetone phosphate (or glycerone phosphate) from glycolysis is used by the chloroplastic enzyme glycerol-3-phosphate dehydrogenase [NAD(+)] to synthesize sn-glycerol 3-phosphate. Second, the mitochondrial enzyme glycerol-3-phosphate acyltransferase esterifies an acyl-group to the sn-1 position of sn-glycerol 3-phosphate to form 1-acyl-sn-glycerol 3-phosphate (lysophosphatidic acid or LPA). Third, the enzyme 1-acyl-sn-glycerol-3-phosphate acyltransferase converts LPA into phosphatidic acid (PA or 1,2-diacyl-sn-glycerol 3-phosphate) by esterifying an acyl-group to the sn-2 position of the glycerol backbone. PA is then transferred to the inner mitochondrial membrane to continue cardiolipin synthesis. Fourth, magnesium-dependent phosphatidate cytidylyltransferase catalyzes the conversion of PA into CDP-diacylglycerol. Fifth, CDP-diacylglycerol--glycerol-3-phosphate 3-phosphatidyltransferase synthesizes phosphatidylglycerophosphate (PGP). Sixth, phosphatidylglycerophosphatase and protein-tyrosine phosphatase dephosphorylates PGP to form phosphatidylglycerol (PG). Last, cardiolipin synthase catalyzes the synthesis of cardiolipin by transferring a phosphatidyl group from a second CDP-diacylglycerol to PG. It requires a divalent metal cation cofactor.

## Reactions
1. NADH + Dihydroxyacetone phosphate + Hydrogen Ion => NAD + Glycerol 3-phosphate; catalyst: Glycerol-3-phosphate dehydrogenase [NAD(+)], chloroplastic (DHAPRD)
2. Palmityl-CoA + Glycerol 3-phosphate => Coenzyme A + LPA(16:0/0:0); catalyst: glycerol-3-phosphate acyltransferase 1 (GPAT1)
3. Stearoyl-CoA + LPA(16:0/0:0) => Coenzyme A + PA(16:0/18:0); catalyst: 1-acyl-sn-glycerol-3-phosphate acyltransferase 3 (LPAT3)
4. Transport: PA(16:0/18:0) [Mitochondrial Outer Membrane] => PA(16:0/18:0) [Mitochondrial Inner Membrane]
5. Cytidine triphosphate + PA(16:0/18:0) => CDP-DG(16:0/18:0) + Pyrophosphate; catalyst: Phosphatidate cytidylyltransferase 1 (CDS1); EC 2.7.7.41
6. CDP-DG(16:0/18:0) + Glycerol 3-phosphate => Cytidine monophosphate + PGP(16:0/18:0); catalyst: CDP-diacylglycerol--glycerol-3-phosphate 3-phosphatidyltransferase 1, chloroplastic (PGP1); EC 2.7.8.5
7. Water + PGP(16:0/18:0) => PG(16:0/18:0) + Phosphate; catalyst: Putative dual specificity protein phosphatase DSP8 (AT2G35680)
8. CDP-DG(18:2(9Z,12Z)/18:3(6Z,9Z,12Z)) + PG(16:0/18:0) => Cytidine monophosphate + CL(16:0/18:0/18:2(9Z,12Z)/18:3(6Z,9Z,12Z)); catalyst: Cardiolipin synthase (CMP-forming), mitochondrial (CLS)

## Linked pathways
Glycolysis via Dihydroxyacetone phosphate

## Proteins
Cardiolipin synthase (CMP-forming), mitochondrial (CLS, Q93YW7); Phosphatidate cytidylyltransferase 1 (CDS1, O04928); 1-acyl-sn-glycerol-3-phosphate acyltransferase 3 (LPAT3, Q9SYC8); Putative dual specificity protein phosphatase DSP8 (AT2G35680, Q9ZQP1); glycerol-3-phosphate acyltransferase 1 (GPAT1, Q9SHJ5); CDP-diacylglycerol--glycerol-3-phosphate 3-phosphatidyltransferase 1, chloroplastic (PGP1, O80952); Glycerol-3-phosphate dehydrogenase [NAD(+)] 1, chloroplastic (DHAPRD, Q9SCX9)

## Metabolites
CDP-DG(16:0/18:0); CDP-DG(18:2(9Z,12Z)/18:3(6Z,9Z,12Z)); CL(16:0/18:0/18:2(9Z,12Z)/18:3(6Z,9Z,12Z)); Coenzyme A; Cytidine monophosphate; Cytidine triphosphate; Dihydroxyacetone phosphate; Glycerol 3-phosphate; Hydrogen Ion; LPA(16:0/0:0); NAD; NADH; PA(16:0/18:0); PG(16:0/18:0); PGP(16:0/18:0); Palmityl-CoA; Phosphate; Pyrophosphate; Stearoyl-CoA; Water

## References
PMID 22409430, PMID 22303259, PMID 9628582, PMID 27862469, PMID 14593172, PMID 12897259, PMID 11130712, PMID 14993207, PMID 9085581, PMID 12068104, PMID 10617197